Organism: Rattus norvegicus
Category: Metabolite Pathway / Metabolic
Propagated by homology from SMP0025242

Description:
A triglyceride (TG, triacylglycerol, TAG, or triacylglyceride) is an ester derived from glycerol and three fatty acids. Triglycerides are the main constituents of body fat in humans and other animals, as well as vegetable fat. They are also present in the blood to enable the bidirectional transference of adipose fat and blood glucose from the liver, and are a major component of human skin oils. (Wikipedia) De novo biosynthesis of triglycerides is also known as the phosphatidic acid pathway, and it is mainly associated with the liver and adipose tissue. All membrane-localized enzymes are coloured dark green in the image. First, dihydroxyacetone phosphate (or glycerone phosphate) from glycolysis is used by the cytosolic enzyme glycerol-3-phosphate dehydrogenase [NAD(+)] to synthesize sn-glycerol 3-phosphate. Second, the mitochondrial outer membrane enzyme glycerol-3-phosphate acyltransferase esterifies an acyl-group to the sn-1 position of sn-glycerol 3-phosphate to form 1-acyl-sn-glycerol 3-phosphate (lysophosphatidic acid or LPA). The next three steps are localized to the endoplasmic reticulum membrane. The enzyme 1-acyl-sn-glycerol-3-phosphate acyltransferase converts LPA into phosphatidic acid (1,2-diacyl-sn-glycerol 3-phosphate) by esterifying an acyl-group to the sn-2 position of the glycerol backbone. Next, magnesium-dependent phosphatidate phosphatase catalyzes the conversion of phosphatidic acid into diacylglycerol. Last, the enzyme diacylglycerol O-acyltransferase synthesizes triacylglycerol from diacylglycerol and a fatty acyl-CoA.

Reactions among these elements:
1. PA(22:4(7Z,10Z,13Z,16Z)/16:0) + Water => DG(22:4(7Z,10Z,13Z,16Z)/16:0/0:0) + Phosphate; catalysed by Phosphatidate phosphatase
2. DG(22:4(7Z,10Z,13Z,16Z)/16:0/0:0) + Docosahexaenoyl-CoA => TG(22:4(7Z,10Z,13Z,16Z)/16:0/22:6(4Z,7Z,10Z,13Z,16Z,19Z)) + Coenzyme A; catalysed by Diacylglycerol O-acyltransferase
3. Dihydroxyacetone phosphate + NADH => Glycerol 3-phosphate + NAD; catalysed by Glycerol-3-phosphate dehydrogenase [NAD(+)], cytoplasmic
4. Adrenoyl-CoA + Glycerol 3-phosphate => Coenzyme A + LysoPA(22:4(7Z,10Z,13Z,16Z)/0:0); catalysed by Glycerol-3-phosphate acyltransferase (Gpat2)

Proteins:
Glycerol-3-phosphate dehydrogenase [NAD(+)], cytoplasmic (Gpd1, Q5I0F4)

Metabolites:
Adrenoyl-CoA; Coenzyme A; DG(22:4(7Z,10Z,13Z,16Z)/16:0/0:0); Dihydroxyacetone phosphate; Docosahexaenoyl-CoA; Glycerol 3-phosphate; Hydrogen Ion; LysoPA(22:4(7Z,10Z,13Z,16Z)/0:0); NAD; NADH; PA(22:4(7Z,10Z,13Z,16Z)/16:0); Phosphate; TG(22:4(7Z,10Z,13Z,16Z)/16:0/22:6(4Z,7Z,10Z,13Z,16Z,19Z)); Water

References:
PMID 15057822, PMID 22673903

Pathway: De Novo Triacylglycerol Biosynthesis TG(22:4(7Z,10Z,13Z,16Z)/16:0/22:6(4Z,7Z,10Z,13Z,16Z,19Z)) (SMP0173774)